One subsystem of BiGGr 562_63863, a genome-scale metabolic model of Escherichia coli (genome 562.63863): 7 reactions and 10 genes.
The model file names no subsystems; reactions are grouped by the subsystem or pathway that their identifiers have in BiGG, VMH, KEGG or MetaCyc, so a group may be only a fragment of its pathway.

reaction | equation | compartment | EC | gene rule | PMID
Isocitrate lyase | isocitrate(3-) => glyoxylate + succinate(2-) | cytosol | 4.1.3.1 | AMNPINJH_04356 | -
malate synthase | acetyl-CoA(4-) + glyoxylate + H2O => coenzyme A(4-) + hydron + (S)-malate(2-) | cytosol | 2.3.3.9 | AMNPINJH_04357 or AMNPINJH_00845 | -
malic enzyme (NAD) | (S)-malate(2-) + NAD(1-) => CO2 + NADH(2-) + pyruvate | cytosol | 1.1.1.38, 1.1.1.39 | AMNPINJH_02427 | -
malic enzyme (NADP) | (S)-malate(2-) + NADP(3-) => CO2 + NADPH(4-) + pyruvate | cytosol | 1.1.1.40 | AMNPINJH_01364 | -
inorganic triphosphatase | H2O + triphosphate(4-) => hydron + phosphate + diphosphate(3-) | cytosol | 3.6.1.25 | AMNPINJH_01319 or AMNPINJH_01115 or AMNPINJH_00762 | -
phosphoenolpyruvate carboxykinase | ATP(4-) + oxaloacetate(2-) => ADP(3-) + CO2 + phosphonatoenolpyruvate | cytosol | 4.1.1.49 | AMNPINJH_00390 | -
phosphoenolpyruvate carboxylase | CO2 + H2O + phosphonatoenolpyruvate => hydron + oxaloacetate(2-) + phosphate | cytosol | 4.1.1.31 | AMNPINJH_04417 | -

Subsystem: Anaplerotic Reactions